Glycolysis/gluconeogenesis in Escherichia coli 97 0003
Subsystem of AGORA2 Escherichia coli 97 0003, a genome-scale metabolic model of Escherichia coli 97 0003, version 2.01. It holds 38 reactions and 63 genes.

- Water + Salicin 6-phosphate => 2-(Hydroxymethyl)phenol + D-Glucose 6-phosphate in the cytosol. 6-phospho-beta-glucosidase (EC 3.2.1.86), encoded by WP_001301828.1 or EC970003_RS06890 or WP_000110348.1 or WP_000078748.1. MetaNetX MNXR68225.
- D-Glucose 6-phosphate <=> beta-D-glucose 6-phosphate in the cytosol. alpha-D-Glucose 6-phosphate ketol-isomerase (EC 5.3.1.9), encoded by WP_000789986.1 or EC970003_RS01210. MetaNetX MNXR69084.
- beta-D-glucose 6-phosphate <=> D-Fructose 6-phosphate in the cytosol. beta-D-Glucose 6-phosphate ketol-isomerase (EC 5.3.1.9), encoded by WP_000789986.1 or EC970003_RS01210. MetaNetX MNXR82946.
- ATP + D-Fructose 6-phosphate => ADP + D-Fructose 1,6-bisphosphate + proton in the cytosol. Phosphofructokinase (EC 2.7.1.11), encoded by 1005416.3.2370_23.peg or 1005416.3.4800_22.peg. MetaNetX MNXR102507.
- D-Fructose 1,6-bisphosphate <=> Dihydroxyacetone phosphate + Glyceraldehyde 3-phosphate in the cytosol. Fructose-Bisphosphate Aldolase (EC 4.1.2.13), encoded by 1005416.3.2845_4.peg or 1005416.3.3763_5.peg or 1005416.3.4294_5.peg. Rhea 14732; KEGG R01068; MetaNetX MNXR99459.
- Dihydroxyacetone phosphate <=> Glyceraldehyde 3-phosphate in the cytosol. Triose-Phosphate Isomerase (EC 5.3.1.1), encoded by 1005416.3.4803_45.peg. KEGG R01015; MetaNetX MNXR104918.
- Glyceraldehyde 3-phosphate + Nicotinamide adenine dinucleotide + hydrogenphosphate <=> 3-Phospho-D-glyceroyl phosphate + proton + Nicotinamide adenine dinucleotide - reduced in the cytosol. Glyceraldehyde-3-Phosphate Dehydrogenase (EC 1.2.1.12, 1.2.1.59), no gene assigned. Rhea 10303; KEGG R01061; MetaNetX MNXR100040.
- 3-Phospho-D-glyceroyl phosphate + Water => 3-Phospho-D-glycerate + proton + hydrogenphosphate in the cytosol. Acylphosphatase (EC 3.6.1.7), encoded by EC970003_RS17870. KEGG R01515; MetaNetX MNXR95410.
- 3-Phospho-D-glycerate + ATP <=> 3-Phospho-D-glyceroyl phosphate + ADP in the cytosol. Phosphoglycerate Kinase (EC 2.7.2.3), encoded by 1005416.3.3764_30.peg. Rhea 14804; KEGG R01512; MetaNetX MNXR102538.
- 3-Phospho-D-glyceroyl phosphate <=> 2,3-bisphosphonato-D-glycerate(5-) + proton in the cytosol. Diphosphoglyceromutase (EC 5.4.2.4), encoded by EC970003_RS11175 or EC970003_RS17295. MetaNetX MNXR97765.
- D-Glycerate 2-phosphate <=> 3-Phospho-D-glycerate in the cytosol. Phosphoglycerate Mutase (EC 5.4.2.1, 5.4.2.11, 5.4.2.12), encoded by 1005416.3.1014_33.peg or 1005416.3.187_33.peg or 1005416.3.4447_34.peg. Rhea 15904; KEGG R01518; MetaNetX MNXR102547.
- D-Fructose 1,6-bisphosphate + Water => D-Fructose 6-phosphate + hydrogenphosphate in the cytosol. Fructose-Bisphosphatase (EC 3.1.3.11), encoded by 1005416.3.3773_10.peg or 1005416.3.4809_10.peg or 1005416.3.5180_8.peg. MetaNetX MNXR99465.
- D-Glucose 6-phosphate <=> D-Fructose 6-phosphate in the cytosol. Glucose-6-Phosphate Isomerase (EC 5.3.1.9), encoded by 1005416.3.4961_27.peg. MetaNetX MNXR102535.
- beta D-Glucose 1-phosphate <=> beta-D-glucose 6-phosphate in the cytosol. phosphoglucomutase (EC 5.4.2.2), encoded by (WP_000775783.1 or EC970003_RS14865) or (EC970003_RS14865 or WP_000775783.1). MetaNetX MNXR6562.
- D-Glucose 1-phosphate <=> D-Glucose 6-phosphate in the cytosol. Phosphoglucomutase (EC 5.4.2.2, 5.4.2.5, 5.4.2.8), encoded by EC970003_RS19420 or (EC970003_RS14865 or WP_000775783.1). KEGG R08639; MetaNetX MNXR102548.
- Water + Salicin 6-phosphate => 2-(Hydroxymethyl)phenol + beta-D-glucose 6-phosphate in the cytosol. Salicin 6 phosphate glucohydrolase (EC 3.2.1.86), encoded by EC970003_RS07875 or (EC970003_RS06890 or WP_001301828.1 or WP_000110348.1 or WP_000078748.1) or (WP_000110348.1 or WP_001301828.1 or EC970003_RS06890 or WP_000078748.1). MetaNetX MNXR54928.
- Arbutin 6-phosphate + Water => D-Glucose 6-phosphate + Hydroquinone in the cytosol. Arbutin 6-phosphate glucohydrolase (EC 3.2.1.86), encoded by WP_000110348.1 or WP_001301828.1 or EC970003_RS06890 or WP_000078748.1. MetaNetX MNXR80352.
- Arbutin 6-phosphate + Water => beta-D-glucose 6-phosphate + Hydroquinone in the cytosol. Arbutin 6-phosphate glucohydrolase (EC 3.2.1.86), encoded by EC970003_RS07875 or (WP_000110348.1 or WP_001301828.1 or EC970003_RS06890 or WP_000078748.1) or (WP_000078748.1 or EC970003_RS06890 or WP_001301828.1 or WP_000110348.1). MetaNetX MNXR79708.
- alpha-D-Hexose 1-phosphate <=> alpha-D-Hexose 6-phosphate in the cytosol. alpha-D-Hexose 1-phosphate 1,6-phosphomutase, encoded by EC970003_RS14865 or WP_000775783.1.
- Ethanol + Nicotinamide adenine dinucleotide <=> Acetaldehyde + proton + Nicotinamide adenine dinucleotide - reduced in the cytosol. alcohol dehydrogenase (ethanol) (EC 1.1.1.1, 1.1.1.71), encoded by (EC970003_RS15530 or EC970003_RS00020 or EC970003_RS21070 or EC970003_RS03705 or EC970003_RS23555) or (EC970003_RS23555 or EC970003_RS03705 or EC970003_RS21070 or EC970003_RS00020 or EC970003_RS15530). Rhea 25293; KEGG R00754; MetaNetX MNXR95725.
- Acetaldehyde + Water + Nicotinamide adenine dinucleotide => Acetate + 2 proton + Nicotinamide adenine dinucleotide - reduced in the cytosol. Aldehyde Dehydrogenase (Acetaldehyde, NAD) (EC 1.2.1.3, 1.2.1.5), encoded by WP_001301920.1 or WP_000153502.1 or WP_000115947.1 or WP_000048659.1 or WP_001075665.1. Rhea 25297; KEGG R00710; MetaNetX MNXR95749.
- Acetate + ATP + Coenzyme A => Acetyl-CoA + AMP + Diphosphate in the cytosol. Acetyl Coenzyme A Synthetase (EC 6.2.1.1), encoded by WP_000078217.1 or EC970003_RS00985. Rhea 23179; KEGG R00235; MetaNetX MNXR95413.
- S-Acetyldihydrolipoamide + Coenzyme A <=> Acetyl-CoA + dihydrolipoamide in the cytosol. pyruvate dehydrogenase (dihydrolipoamide) reversible (EC 2.3.1.12), encoded by EC970003_RS22260. MetaNetX MNXR55828.
- dihydrolipoamide + Nicotinamide adenine dinucleotide => proton + lipoamide + Nicotinamide adenine dinucleotide - reduced in the cytosol. pyruvate dehydrogenase (dihydrolipoamide dehydrogenase) (EC 1.8.1.4), encoded by EC970003_RS22255 or EC970003_RS22255 or EC970003_RS21220. MetaNetX MNXR55548.
- D-Glyceraldehyde + Water + Nicotinamide adenine dinucleotide => D-glycerate + 2 proton + Nicotinamide adenine dinucleotide - reduced in the cytosol. aldehyde dehydrogenase D glyceraldehyde NAD, encoded by WP_001301920.1 or WP_000153502.1 or WP_000115947.1 or WP_000048659.1 or WP_001075665.1.
- 6-Phospho-beta-D-glucosyl-(1,4)-D-glucose + Water => D-Glucose 6-phosphate + D-glucose in the cytosol. 6-phospho-beta-glucosidase (EC 3.2.1.86), encoded by (WP_000078748.1 or EC970003_RS06890 or WP_001301828.1 or WP_000110348.1) or (WP_000110348.1 or EC970003_RS06890 or WP_001301828.1 or WP_000078748.1). MetaNetX MNXR93692.
- beta D-glucose <=> D-glucose in the cytosol. aldose 1-epimerase (glucose), reversible (EC 5.1.3.3), encoded by (EC970003_RS19100 or WP_001167549.1) or EC970003_RS19085. MetaNetX MNXR93728.
- ATP + D-glucose => ADP + D-Glucose 6-phosphate + proton in the cytosol. Hexokinase (D-Glucose:ATP) (EC 2.7.1.1, 2.7.1.2), encoded by EC970003_RS09465 or WP_000170346.1. Rhea 17828; KEGG R00299; MetaNetX MNXR100612.
- D-Glycerate 2-phosphate <=> Water + Phosphoenolpyruvate in the cytosol. Enolase (EC 4.2.1.11), encoded by 1005416.3.3586_3.peg. Rhea 10167; KEGG R00658; MetaNetX MNXR97932.
- ADP + proton + Phosphoenolpyruvate => ATP + Pyruvate in the cytosol. Pyruvate Kinase (EC 2.7.1.40), encoded by 1005416.3.2321_36.peg or 1005416.3.2546_36.peg. Rhea 18160; KEGG R00200; MetaNetX MNXR103371.
- L-lactate + Nicotinamide adenine dinucleotide <=> proton + Nicotinamide adenine dinucleotide - reduced + Pyruvate in the cytosol. L-Lactate Dehydrogenase (EC 1.1.1.27), encoded by EC970003_RS03635 or EC970003_RS03635. Rhea 23447; KEGG R00703; MetaNetX MNXR101040.
- ATP + Water + Pyruvate => AMP + 2 proton + Phosphoenolpyruvate + hydrogenphosphate in the cytosol. phosphoenolpyruvate synthase (EC 2.7.9.2), encoded by WP_000069325.1 or EC970003_RS13200. MetaNetX MNXR4414.
- ATP + D-Fructose 1-phosphate => ADP + D-Fructose 1,6-bisphosphate + proton in the cytosol. fructose-1-phosphate kinase (EC 2.7.1.56), encoded by ((EC970003_RS10505 or WP_000091263.1) and unknown gene) or (EC970003_RS19095 or WP_000053415.1). MetaNetX MNXR2301.
- D-Glucose 1-phosphate + Water => D-glucose + hydrogenphosphate in the cytosol. Glucose-1-phosphatase, irreversible, encoded by EC970003_RS17570.
- ATP + D-Glucose 1-phosphate + proton => ADP alpha-D-glucoside(2-) + Diphosphate in the cytosol. glucose-1-phosphate adenylyltransferase (EC 2.7.7.27), encoded by (WP_000253975.1 or EC970003_RS04670) and unknown gene. MetaNetX MNXR33815.
- ATP + beta D-glucose => ADP + beta-D-glucose 6-phosphate + proton in the cytosol. ATPD-glucose 6-phosphotransferase (EC 2.7.1.1), encoded by EC970003_RS09465 or WP_000170346.1. MetaNetX MNXR5673.
- 3-Phospho-D-erythronate <=> Water + Phosphoenol-4-deoxy-3-tetrulosonate in the cytosol. 3-Phospho-D-erythronate hydro-lyase, encoded by EC970003_RS10055 or WP_001255621.1.
- ATP + D-Tagatose 6-phosphate => ADP + proton + D-Tagatose 1,6-biphosphate in the cytosol. Phosphofructokinase (EC 2.7.1.11), encoded by (unknown gene and (EC970003_RS10505 or WP_000091263.1)) or EC970003_RS01970 or (EC970003_RS19095 or WP_000053415.1). MetaNetX MNXR4173.

Genes: WP_001301828.1, EC970003_RS06890, WP_000110348.1, WP_000078748.1, EC970003_RS07875, WP_000078217.1, EC970003_RS00985, EC970003_RS17870, EC970003_RS14865, WP_000775783.1, EC970003_RS15530, EC970003_RS00020, EC970003_RS21070, EC970003_RS03705, EC970003_RS23555, WP_001301920.1, WP_000153502.1, WP_000115947.1, WP_000048659.1, WP_001075665.1, EC970003_RS11175, EC970003_RS17295, 1005416.3.3586_3.peg, 1005416.3.2845_4.peg, 1005416.3.3763_5.peg, 1005416.3.4294_5.peg, 1005416.3.3773_10.peg, 1005416.3.4809_10.peg, 1005416.3.5180_8.peg, EC970003_RS10505, WP_000091263.1, EC970003_RS19095, WP_000053415.1, EC970003_RS17570, WP_000789986.1, EC970003_RS01210, EC970003_RS19100, WP_001167549.1, EC970003_RS19085, WP_000253975.1, EC970003_RS04670, EC970003_RS09465, WP_000170346.1, EC970003_RS03635, EC970003_RS22260, EC970003_RS22255, EC970003_RS21220, EC970003_RS10055, WP_001255621.1, 1005416.3.2370_23.peg, 1005416.3.4800_22.peg, EC970003_RS01970, 1005416.3.4961_27.peg, 1005416.3.3764_30.peg, 1005416.3.1014_33.peg, 1005416.3.187_33.peg, 1005416.3.4447_34.peg, EC970003_RS19420, WP_000069325.1, EC970003_RS13200, 1005416.3.2321_36.peg, 1005416.3.2546_36.peg, 1005416.3.4803_45.peg